Nitrogen metabolism in Bacillus cereus biovar anthracis str CI
Subsystem of AGORA2 Bacillus cereus biovar anthracis str CI, a genome-scale metabolic model of Bacillus cereus biovar anthracis str CI, version 2.01. It holds 3 reactions and 3 genes.

- Water + Nicotinamide adenine dinucleotide + Ammonium <=> 2 proton + Hydroxylamine + Nicotinamide adenine dinucleotide - reduced in the cytosol. NADH:hydroxylamine oxidoreductase, encoded by BACI_RS16900 or WP_041183926.1.
- Nicotinamide adenine dinucleotide - reduced + 2 Nitric oxide + 2 O2 => proton + Nicotinamide adenine dinucleotide + 2 Nitrate in the cytosol. nitric oxide dioxygenase (EC 1.14.12.17), encoded by 637380.6.1755_88.peg.
- Nicotinamide adenine dinucleotide phosphate - reduced + 2 Nitric oxide + 2 O2 => proton + Nicotinamide adenine dinucleotide phosphate + 2 Nitrate in the cytosol. nitric oxide dioxygenase (EC 1.14.12.17), encoded by 637380.6.1755_88.peg.

Genes: BACI_RS16900, WP_041183926.1, 637380.6.1755_88.peg